One subsystem of community_model_Steady_com (Aruldoss-Immanuel/Community_model), a genome-scale metabolic model of Lactiplantibacillus plantarum WCFS1: 366 reactions and 299 genes (part 3 of 3).
The model file names no subsystems; reactions are grouped by the subsystem or pathway that their identifiers have in BiGG, VMH, KEGG or MetaCyc, so a group may be only a fragment of its pathway.

233. Phosphatidylethanolamine transport via ABC system (n-C12:0, periplasm)
   ATP [cytosol] + H2O [cytosol] + "phosphatidylethanolamine (didodecanoyl, n-C12:0)" [cytosol] => ADP [cytosol] + H+ [cytosol] + Phosphatidylethanolamine (didodecanoyl, n-C12:0) [periplasm] + Phosphate [cytosol]
   Genes: b0914
   MetaNetX MNXR102441

234. Phosphatidylethanolamine transport via ABC system (n-C18:0, periplasm)
   ATP [cytosol] + H2O [cytosol] + "phosphatidylethanolamine (dioctadecanoyl, n-C18:0)" [cytosol] => ADP [cytosol] + H+ [cytosol] + Phosphatidylethanolamine (dioctadecanoyl, n-C18:0) [periplasm] + Phosphate [cytosol]
   Genes: b0914
   MetaNetX MNXR102450

235. Thiol:disulfide reductase (DsbC)
   Protein disulfide isomerase II (oxidized) [periplasm] + Fused thiol:disulfide interchange protein (reduced) [cytosol] => Protein disulfide isomerase II (reduced) [periplasm] + Fused thiol:disulfide interchange protein (oxidized) [cytosol]
   Genes: b2893 and b4136
   MetaNetX MNXR104764

236. L-Cysteinylglycine (Cys-Gly) transport via ABC system (periplasm)
   ATP [cytosol] + Cys Gly [periplasm] + H2O [cytosol] => ADP [cytosol] + Cys-Gly [cytosol] + H+ [cytosol] + Phosphate [cytosol]
   Genes: b3544 and b3542 and b3543 and b3540 and b3541
   MetaNetX MNXR96656

237. 2-Acyl-sn-glycero-3-phosphoethanolamine (n-C18:1) transporter via facilitated diffusion (periplasm)
   2-Acyl-sn-glycero-3-phosphoethanolamine (n-C18:1) [periplasm] => 2-Acyl-sn-glycero-3-phosphoethanolamine (n-C18:1) [cytosol]
   Genes: b2835
   MetaNetX MNXR94756

238. 2-Acyl-sn-glycero-3-phosphatidate (n-C14:0) transporter via facilitated diffusion (periplasm)
   2-tetradecanoyl-sn-glycerol 3-phosphate [periplasm] => 2-tetradecanoyl-sn-glycerol 3-phosphate [cytosol]
   Genes: b2835
   MetaNetX MNXR94744

239. 2-Acyl-sn-glycero-3-phosphatidate (n-C16:0) transporter via facilitated diffusion (periplasm)
   2-hexadecanoyl-sn-glycerol 3-phosphate [periplasm] => 2-hexadecanoyl-sn-glycerol 3-phosphate [cytosol]
   Genes: b2835
   MetaNetX MNXR94746

240. 2-Acyl-sn-glycero-3-phosphatidate (n-C18:0) transporter via facilitated diffusion (periplasm)
   2-octadecanoyl-sn-glycerol 3-phosphate [periplasm] => 2-octadecanoyl-sn-glycerol 3-phosphate [cytosol]
   Genes: b2835
   MetaNetX MNXR94748

241. 2-Acyl-sn-glycero-3-phosphatidate (n-C14:1) transporter via facilitated diffusion (periplasm)
   2-tetradec-7-enoyl-sn-glycerol 3-phosphate [periplasm] => 2-tetradec-7-enoyl-sn-glycerol 3-phosphate [cytosol]
   Genes: b2835
   MetaNetX MNXR94745

242. Phosphatidylethanolamine transport via ABC system (n-C18:1, periplasm)
   ATP [cytosol] + H2O [cytosol] + "phosphatidylethanolamine (dioctadec-11-enoyl, n-C18:1)" [cytosol] => ADP [cytosol] + H+ [cytosol] + Phosphatidylethanolamine (dioctadec-11-enoyl, n-C18:1) [periplasm] + Phosphate [cytosol]
   Genes: b0914
   MetaNetX MNXR102459

243. 1,2 diacylglycerol transport via flipping (periplasm to cytoplasm, n-C16:1)
   1,2-Diacyl-sn-glycerol (dihexadec-9-enoyl, n-C16:1) [periplasm] => 1,2-Diacyl-sn-glycerol (dihexadec-9-enoyl, n-C16:1) [cytosol]
   MetaNetX MNXR94679

244. 1,2 diacylglycerol transport via flipping (periplasm to cytoplasm, n-C18:1)
   1,2-Diacyl-sn-glycerol (dioctadec-11-enoyl, n-C18:1) [periplasm] => 1,2-Diacyl-sn-glycerol (dioctadec-11-enoyl, n-C18:1) [cytosol]
   MetaNetX MNXR94681

245. Thiol:disulfide reductase (DsbG)
   Fused thiol:disulfide interchange protein (reduced) [cytosol] + Periplasmic disulfide isomerase/thiol-disulphide oxidase (oxidized) [periplasm] => Fused thiol:disulfide interchange protein (oxidized) [cytosol] + Periplasmic disulfide isomerase/thiol-disulphide oxidase (reduced) [periplasm]
   Genes: b0604 and b4136
   MetaNetX MNXR104765

246. 2,3-diaminopropionate transport in via proton symport
   2,3-diaminopropionate [periplasm] + H+ [periplasm] => 2,3-diaminopropionate [cytosol] + H+ [cytosol]
   MetaNetX MNXR94727

247. 5-Dehydro-D-gluconate transport via proton symport, reversible (periplasm)
   5-Dehydro-D-gluconate [periplasm] + H+ [periplasm] <=> 5-Dehydro-D-gluconate [cytosol] + H+ [cytosol]
   Genes: b4265
   Rhea 28820, 28822; MetaNetX MNXR95066

248. D-galactonate transport via proton symport (periplasm)
   D-Galactonate [periplasm] + H+ [periplasm] => D-Galactonate [cytosol] + H+ [cytosol]
   Genes: b3691
   Rhea 29836, 29838; MetaNetX MNXR99960

249. D-serine transport in via proton symport (periplasm)
   H+ [periplasm] + D-Serine [periplasm] => H+ [cytosol] + D-Serine [cytosol]
   Genes: b4208
   MetaNetX MNXR97798

250. Na+/Propionate symporter (periplasm)
   Propionate (n-C3:0) [periplasm] + Sodium [periplasm] => Sodium [cytosol] + Propionate (n-C3:0) [cytosol]
   Genes: b1015
   MetaNetX MNXR103093

251. Orotate transport via proton symport (2 H) (periplasm)
   2 H+ [periplasm] + Orotate [periplasm] => 2 H+ [cytosol] + Orotate [cytosol]
   Genes: b3528
   Rhea 29349, 29348; MetaNetX MNXR102229

252. D-Malate transport via proton symport (2 H) (periplasm)
   2 H+ [periplasm] + D-Malate [periplasm] => 2 H+ [cytosol] + D-Malate [cytosol]
   Genes: b3528
   Rhea 28715, 28716; MetaNetX MNXR101340

253. Fructoselysine transport via proton symport (periplasm)
   Fructoselysine [periplasm] + H+ [periplasm] => Fructoselysine [cytosol] + H+ [cytosol]
   Genes: b3370
   MetaNetX MNXR99656

254. Psicoselysine transport via proton symport (periplasm)
   Psicoselysine [periplasm] + H+ [periplasm] => H+ [cytosol] + Psicoselysine [cytosol]
   Genes: b3370
   MetaNetX MNXR103227

255. Beta-alanine transport in via proton symport (periplasm)
   Beta-Alanine [periplasm] + H+ [periplasm] => Beta-Alanine [cytosol] + H+ [cytosol]
   Genes: b4208
   Rhea 29460, 29459; MetaNetX MNXR96212

256. D-alanine transport in via proton symport (periplasm)
   D-Alanine [periplasm] + H+ [periplasm] => D-Alanine [cytosol] + H+ [cytosol]
   Genes: b4208
   Rhea 28903, 28904; MetaNetX MNXR97135

257. L-galactonate transport via proton symport (periplasm)
   L-Galactonate [periplasm] + H+ [periplasm] => L-Galactonate [cytosol] + H+ [cytosol]
   Genes: b4356
   Rhea 28823, 28824; MetaNetX MNXR99958

258. Thymine transport out via proton antiport (periplasm)
   H+ [periplasm] + Thymine [cytosol] => Thymine [periplasm] + H+ [cytosol]
   MetaNetX MNXR104854

259. Ethanolamine transport in via proton symport
   Ethanolamine [periplasm] + H+ [periplasm] => Ethanolamine [cytosol] + H+ [cytosol]
   MetaNetX MNXR97975

260. L-alanyl-L-glutamate transport in via proton symport (periplasm)
   L-alanine-L-glutamate [periplasm] + H+ [periplasm] => L-alanine-L-glutamate [cytosol] + H+ [cytosol]
   Genes: b1634 or b3496 or b4130 or b0709
   Rhea 35131, 35132; MetaNetX MNXR101006

261. Methanol reversible transport via diffusion (periplasm)
   Methanol [periplasm] <=> Methanol [cytosol]
   Genes: none (spontaneous)
   Rhea 34873, 34872; MetaNetX MNXR101464

262. Ethanol reversible transport via diffusion (periplasm)
   Ethanol [periplasm] <=> Ethanol [cytosol]
   Genes: none (spontaneous)
   Rhea 35269, 35267; MetaNetX MNXR97980

263. 5-Methylthio-D-ribose transport via proton symport (periplasm)
   5-Methylthio-D-ribose [cytosol] + H+ [cytosol] => 5-Methylthio-D-ribose [periplasm] + H+ [periplasm]
   MetaNetX MNXR95090

264. L-alanyl-D-glutamate transport in via proton symport (periplasm)
   L-alanine-D-glutamate [periplasm] + H+ [periplasm] => L-alanine-D-glutamate [cytosol] + H+ [cytosol]
   Genes: b0709 or b1634 or b3496 or b4130
   Rhea 35123, 35126; MetaNetX MNXR101004

265. 3-hydroxypropionate transport via proton symport (periplasm)
   3-Hydroxypropanoate [cytosol] + H+ [cytosol] => 3-Hydroxypropanoate [periplasm] + H+ [periplasm]
   MetaNetX MNXR94905

266. Biotin transport via proton symport (periplasm)
   Biotin [periplasm] + H+ [periplasm] => Biotin [cytosol] + H+ [cytosol]
   MetaNetX MNXR96334

267. D-xylonate reversible tranposrt (periplasm)
   D-Xylonate [periplasm] <=> D-Xylonate [cytosol]

268. 2-Deoxy-D-glucose transport via PEP:Pyr PTS (periplasm)
   2 Deoxy D glucose [periplasm] + Phosphoenolpyruvate [cytosol] => 2 Deoxy D glucose 6 phosphate [cytosol] + Pyruvate [cytosol]
   Genes: b2415 and b1817 and b1819 and b2416 and b1818

269. Arbutin transport via PEP:Pyr PTS (periplasm)
   Arbutin [periplasm] + Phosphoenolpyruvate [cytosol] => arbt6p [cytosol] + Pyruvate [cytosol]
   Genes: (b3722 and b2416 and b2415) or (b2715 and b2416 and b2415)
   Rhea 34944, 34945; MetaNetX MNXR95932

270. Dimethyl sulfoxide transport via diffusion (periplasm)
   Dimethyl sulfoxide [periplasm] <=> Dimethyl sulfoxide [cytosol]
   Genes: none (spontaneous)
   Rhea 29700, 29701; MetaNetX MNXR97533

271. Pyridoxal import
   Pyridoxal [periplasm] => Pyridoxal [cytosol]
   Rhea 28462, 28465; MetaNetX MNXR103370

272. Na+/ 2,3-Dioxo-L-gulonate symport (periplasm)
   2,3-Dioxo-L-gulonate [periplasm] + Sodium [periplasm] => 2,3-Dioxo-L-gulonate [cytosol] + Sodium [cytosol]
   Genes: b3577 and b3579 and b3578

273. Pyridoxine import
   Pyridoxine [periplasm] => Pyridoxine [cytosol]
   Rhea 28472, 28470; MetaNetX MNXR103364

274. Pyridoxamine import
   Pyridoxamine [periplasm] => Pyridoxamine [cytosol]
   Rhea 28468, 28467; MetaNetX MNXR103358

275. D-tartrate transport via proton symport (3 H) (periplasm)
   3 H+ [periplasm] + D-tartrate [periplasm] => 3 H+ [cytosol] + D-tartrate [cytosol]
   Genes: b4123
   MetaNetX MNXR104725

276. Chitobiose transport via PEP:Pyr PTS (periplasm)
   N,N'-diacetylchitobiose [periplasm] + Phosphoenolpyruvate [cytosol] => Diacetylchitobiose-6-phosphate [cytosol] + Pyruvate [cytosol]
   Genes: b1738 and b1737 and b1736 and b2415 and b2416
   MetaNetX MNXR138170

277. F- efflux transport
   Fluoride [cytosol] => Fluoride [periplasm]
   Genes: b0624

278. 2,3-dihydroxypropane 1-sulfonate transporter
   2,3-Dihydroxypropane-1-sulfonate [cytosol] => 2,3-Dihydroxypropane-1-sulfonate [periplasm]
   Genes: b3877

279. Sulfoquinovose transporter
   Sulphoquinovose [periplasm] => Sulphoquinovose [cytosol]
   Genes: b3876

280. Quinate transport (periplasm)
   Quinate [periplasm] <=> Quinate [cytosol]
   Rhea 35197, 35195; MetaNetX MNXR103397

281. Sn-Glycerol 2-phosphate transport via ABC system (periplasm)
   ATP [cytosol] + Glycerol 2-phosphate [periplasm] + H2O [cytosol] => ADP [cytosol] + Glycerol 2-phosphate [cytosol] + H+ [cytosol] + Phosphate [cytosol]
   Genes: b3450 and b3453 and b3451 and b3452
   Rhea 34761, 34759; MetaNetX MNXR100318

282. Cholate transport via proton antiport
   Cholate [cytosol] + H+ [periplasm] => Cholate c [periplasm] + H+ [cytosol]
   Genes: b4337

283. P-aminobenzoyl glutamate:H+ symporter
   4-aminobenzoyl-glutamate [periplasm] + H+ [periplasm] <=> 4-aminobenzoyl-glutamate [cytosol] + H+ [cytosol]
   Genes: b1336

284. Cystine efflux transport
   L Cystine [cytosol] => L Cystine [periplasm]
   Genes: b3943

285. FAD transporter, periplasm
   FAD [cytosol] => Flavin adenine dinucleotide oxidized [periplasm]
   Genes: b1985

286. Transport of poly-?-1,6-N-acetyl-D-glucosamine (poly-?-1,6-N-acetyl-D-glucosamine synthase)
   Poly-?-1,6-N-acetyl-D-glucosamine [cytosol] => Poly-?-1,6-N-acetyl-D-glucosamine [periplasm]
   Genes: b1021 and b1022

287. 4-hydroxybenzoate transport out via antiporter
   4-Hydroxybenzoate [cytosol] + H+ [periplasm] => 4-Hydroxybenzoate [periplasm] + H+ [cytosol]
   Genes: b3240 and b3241

288. Pseudouridine transport via permease
   Pseudouridine [periplasm] => Pseudouridine [cytosol]
   Genes: b2164

289. Methane Transport(periplasm)
   Methane [cytosol] => Methane [periplasm]

290. 1-O-methyl-Beta-D-glucuronate transport via proton symport (periplasm)
   1-O-methyl-Beta-D-glucuronate [periplasm] + H+ [periplasm] => H+ [cytosol] + 1-O-methyl-Beta-D-glucuronate [cytosol]
   Genes: b1616

291. FMN transporter, periplasm
   flavin mononucleotide [cytosol] => FMN [periplasm]
   Genes: b1985

292. Copper transport out via permease (no H+)
   Cu+ [cytosol] => Cu+ [periplasm]
   Genes: b3291 or b0465 or b1330 or b0577 or b4159 or b2924 or b0808

293. Uric acid transporter
   H+ [periplasm] + Urate [periplasm] => H+ [cytosol] + Urate [cytosol]
   Genes: b2888

294. Methylpshophonic acid abc transporter
   ATP [cytosol] + H2O [cytosol] + Methylphosphonic acid [periplasm] => ADP [cytosol] + H+ [cytosol] + Methylphosphonic acid [cytosol] + Phosphate [cytosol]
   Genes: b4104 and b4105 and b4106

295. L-threonine transport via ABC system (periplasm)
   L-Threonine [periplasm] + ATP [cytosol] + H2O [cytosol] => ADP [cytosol] + H+ [cytosol] + Phosphate [cytosol] + L-Threonine [cytosol]
   Genes: b3456 and b3455 and b3460 and b3457 and b3454
   MetaNetX MNXR104849

296. L-threonine efflux transport via proton antiport (periplasm)
   H+ [periplasm] + L-Threonine [cytosol] => H+ [cytosol] + L-Threonine [periplasm]
   Genes: b0813 or b3823
   Rhea 28997, 28998; MetaNetX MNXR104851

297. L-threonine  via sodium symport (periplasm)
   Sodium [periplasm] + L-Threonine [periplasm] => Sodium [cytosol] + L-Threonine [cytosol]
   Genes: b3089
   MetaNetX MNXR104842

298. L-threonine reversible transport via proton symport (periplasm)
   H+ [periplasm] + L-Threonine [periplasm] => H+ [cytosol] + L-Threonine [cytosol]
   Genes: b3116
   Rhea 28886, 28885; MetaNetX MNXR104850

299. L-tryptophan reversible transport via proton symport (periplasm)
   L-Tryptophan [periplasm] + H+ [periplasm] <=> H+ [cytosol] + L-Tryptophan [cytosol]
   Genes: b3161 or b3709 or b0112
   Rhea 28882, 28881; MetaNetX MNXR104950

300. L-tryptophan transport out (periplasm)
   L-Tryptophan [cytosol] => L-Tryptophan [periplasm]
   Genes: b1473

301. L-tyrosine reversible transport via proton symport (periplasm)
   L-Tyrosine [periplasm] + H+ [periplasm] <=> H+ [cytosol] + L-Tyrosine [cytosol]
   Genes: b1907 or b0112
   Rhea 28876, 28875; MetaNetX MNXR105003

302. L-tyrosine transport out (periplasm)
   L-Tyrosine [cytosol] => L-Tyrosine [periplasm]
   Genes: b1473

303. L-valine transport via ABC system (periplasm)
   L-Valine [periplasm] + ATP [cytosol] + H2O [cytosol] => ADP [cytosol] + H+ [cytosol] + Phosphate [cytosol] + L-Valine [cytosol]
   Genes: b3457 and b3456 and b3460 and b3455 and b3454
   Rhea 29805, 29803; MetaNetX MNXR105187

304. L-valine transport out via proton antiport (periplasm)
   H+ [periplasm] + L-Valine [cytosol] => H+ [cytosol] + L-Valine [periplasm]
   Genes: (b2683 and b2682) or b4141

305. L-valine reversible transport via proton symport (periplasm)
   H+ [periplasm] + L-Valine [periplasm] => H+ [cytosol] + L-Valine [cytosol]
   Genes: b0401
   MetaNetX MNXR105188

306. L-arabinose transport via proton symport (periplasm)
   L-Arabinose [periplasm] + H+ [periplasm] <=> L-Arabinose [cytosol] + H+ [cytosol]
   Genes: b2841
   MetaNetX MNXR95936

307. L-arabinose transport via proton antiport (periplasm)
   L-Arabinose [cytosol] + H+ [periplasm] => L-Arabinose [periplasm] + H+ [cytosol]
   Genes: b1528
   MetaNetX MNXR95937

308. L-arabinose transport via ABC system (periplasm), EC 3.6.3.17
   L-Arabinose [periplasm] + ATP [cytosol] + H2O [cytosol] => ADP [cytosol] + L-Arabinose [cytosol] + H+ [cytosol] + Phosphate [cytosol]
   Genes: b4460 and b1901 and b1900
   MetaNetX MNXR95935

309. L-alanine transport via ABC system (periplasm)
   L-Alanine [periplasm] + ATP [cytosol] + H2O [cytosol] => ADP [cytosol] + L-Alanine [cytosol] + H+ [cytosol] + Phosphate [cytosol]
   Genes: b3454 and b3456 and b3455 and b3460 and b3457
   MetaNetX MNXR95703

310. L-alanine export via facilited diffusion
   L-Alanine [cytosol] => L-Alanine [periplasm]
   Genes: b2670

311. L-alanine transport in via sodium symport (periplasm)
   L-Alanine [periplasm] + Sodium [periplasm] => L-Alanine [cytosol] + Sodium [cytosol]
   Genes: b0007
   Rhea 29286, 29283; MetaNetX MNXR95692

312. L-alanine transport in via proton symport (periplasm)
   L-Alanine [periplasm] + H+ [periplasm] => L-Alanine [cytosol] + H+ [cytosol]
   Genes: b4208 or b4130
   Rhea 29446, 29444; MetaNetX MNXR95704

313. Choline transport via ABC system (periplasm)
   Choline [periplasm] + ATP [cytosol] + H2O [cytosol] => ADP [cytosol] + Choline [cytosol] + H+ [cytosol] + Phosphate [cytosol]
   Genes: b2129 and b2128 and b2131 and b2130
   Rhea 38715, 38718; MetaNetX MNXR96691

314. Choline transport via proton antiport (periplasm)
   Choline [cytosol] + H+ [periplasm] => Choline [periplasm] + H+ [cytosol]
   Genes: b0543

315. Choline transport via proton symport (periplasm)
   Choline [periplasm] + H+ [periplasm] => Choline [cytosol] + H+ [cytosol]
   Genes: b0314 or b1801
   Rhea 28843, 28845; MetaNetX MNXR96692

316. L-cysteine uptake via ABC system (periplasm), EC 3.6.3.21
   L-Cysteine [periplasm] + ATP [cytosol] + H2O [cytosol] => ADP [cytosol] + L-Cysteine [cytosol] + H+ [cytosol] + Phosphate [cytosol]
   Genes: b1918 and b1920 and b1917
   Rhea 32798, 32796; MetaNetX MNXR97025

317. L-cysteine export via ABC system (cytoplasm to periplasm), EC 3.6.3.21
   ATP [cytosol] + L-Cysteine [cytosol] + H2O [cytosol] => ADP [cytosol] + L-Cysteine [periplasm] + H+ [cytosol] + Phosphate [cytosol]
   Genes: b0887 and b0886
   Rhea 32796, 32797; MetaNetX MNXR97026

318. L-cysteine export via facilitated transport
   L-Cysteine [cytosol] => L-Cysteine [periplasm]
   Genes: b2578 or b1533
   Rhea 29655, 29656; MetaNetX MNXR97029

319. Lysine/Cadaverine antiporter (periplasm)
   "1,5-Diaminopentane" [cytosol] + H+ [periplasm] + L-Lysine [periplasm] => 1,5-Diaminopentane [periplasm] + H+ [cytosol] + L-Lysine [cytosol]
   Genes: b4132
   MetaNetX MNXR96445

320. L-lysine transport out via proton antiport (cytoplasm to periplasm)
   H+ [periplasm] + L-Lysine [cytosol] => H+ [cytosol] + L-Lysine [periplasm]
   Genes: b2923 or b0874
   MetaNetX MNXR101267

321. L-lysine transport via ABC system (periplasm), EC 3.6.3.21
   ATP [cytosol] + H2O [cytosol] + L-Lysine [periplasm] => ADP [cytosol] + H+ [cytosol] + L-Lysine [cytosol] + Phosphate [cytosol]
   Genes: b2308 and b2306 and b2310 and b2307
   Rhea 29887, 29888; MetaNetX MNXR101265

322. L-lysine transport in via proton symport (periplasm)
   H+ [periplasm] + L-Lysine [periplasm] => H+ [cytosol] + L-Lysine [cytosol]
   Genes: b2156
   Rhea 28913, 28914; MetaNetX MNXR101266

323. Formate transport via diffusion (cytoplasm to periplasm)
   Formate [cytosol] => Formate [periplasm]
   Genes: b0904 or b2492
   Rhea 29681, 29680; MetaNetX MNXR99620

324. Formate transport via proton symport (uptake only, periplasm)
   Formate [periplasm] + H+ [periplasm] => Formate [cytosol] + H+ [cytosol]
   Genes: b0904 or b2492
   MetaNetX MNXR99621

325. L-carnitine/D-carnitine antiporter (periplasm)
   D-Carnitine [cytosol] + L-Carnitine [periplasm] => D-Carnitine [periplasm] + L-Carnitine [cytosol]
   Genes: b0040
   MetaNetX MNXR96909

326. D-carnitine outward transport (H+ antiport)
   D-Carnitine [periplasm] + H+ [periplasm] <=> D-Carnitine [cytosol] + H+ [cytosol]
   Genes: b4111
   MetaNetX MNXR96903

327. D-carnitine transport via ABC system (periplasm)
   ATP [cytosol] + D-Carnitine [periplasm] + H2O [cytosol] => ADP [cytosol] + D-Carnitine [cytosol] + H+ [cytosol] + Phosphate [cytosol]
   Genes: b2679 and b2677 and b2678
   MetaNetX MNXR96902

328. L-leucine transport via ABC system (periplasm)
   ATP [cytosol] + H2O [cytosol] + L-Leucine [periplasm] => ADP [cytosol] + H+ [cytosol] + L-Leucine [cytosol] + Phosphate [cytosol]
   Genes: (b3455 and b3460 and b3457 and b3454 and b3456) or (b3458 and b3456 and b3455 and b3457 and b3454)
   Rhea 29810, 29808; MetaNetX MNXR101054

329. L-leucine transport out via proton antiport (periplasm)
   H+ [periplasm] + L-Leucine [cytosol] => H+ [cytosol] + L-Leucine [periplasm]
   Genes: b1798 or b4141

330. L-leucine reversible transport via proton symport (periplasm)
   H+ [periplasm] + L-Leucine [periplasm] => H+ [cytosol] + L-Leucine [cytosol]
   Genes: b0401
   MetaNetX MNXR101055

331. Melibiose transport in via symport (periplasm)
   H+ [periplasm] + Melibiose [periplasm] => H+ [cytosol] + Melibiose [cytosol]
   Genes: b4120 or b0343
   MetaNetX MNXR138587

332. Melibiose transport in via antiport (periplasm)
   H+ [periplasm] + Melibiose [cytosol] => H+ [cytosol] + Melibiose [periplasm]
   Genes: b1528
   MetaNetX MNXR138588

333. L-methionine transport via ABC system (periplasm)
   L-Methionine [periplasm] + ATP [cytosol] + H2O [cytosol] => ADP [cytosol] + H+ [cytosol] + L-Methionine [cytosol] + Phosphate [cytosol]
   Genes: b0198 and b0197 and b0199
   Rhea 29780, 29779; MetaNetX MNXR101489

334. L-methionine tranport out via proton antiport (periplasm)
   H+ [periplasm] + L-Methionine [cytosol] => H+ [cytosol] + L-Methionine [periplasm]
   Genes: b1798 or b4141

335. L-serine via sodium symport (periplasm)
   Sodium [periplasm] + L-Serine [periplasm] => Sodium [cytosol] + L-Serine [cytosol]
   Genes: b3089
   Rhea 29576, 29577; MetaNetX MNXR104346

336. L-serine export via facilitated transport
   L-Serine [cytosol] => L-Serine [periplasm]
   Genes: b1533

337. L-serine reversible transport via proton symport (periplasm)
   H+ [periplasm] + L-Serine [periplasm] => H+ [cytosol] + L-Serine [cytosol]
   Genes: b2796 or b3116
   Rhea 28888, 28887; MetaNetX MNXR104352

338. L-isoleucine transport via ABC system (periplasm)
   ATP [cytosol] + H2O [cytosol] + L-Isoleucine [periplasm] => ADP [cytosol] + H+ [cytosol] + L-Isoleucine [cytosol] + Phosphate [cytosol]
   Genes: b3456 and b3455 and b3460 and b3457 and b3454
   Rhea 29820, 29819; MetaNetX MNXR100821

339. L-isoleucine transport out via proton antiport (periplasm)
   H+ [periplasm] + L-Isoleucine [cytosol] => H+ [cytosol] + L-Isoleucine [periplasm]
   Genes: b4141

340. L-isoleucine reversible transport via proton symport (periplasm)
   H+ [periplasm] + L-Isoleucine [periplasm] => H+ [cytosol] + L-Isoleucine [cytosol]
   Genes: b0401
   MetaNetX MNXR100822

341. Indole transport via proton symport, irreversible (periplasm)
   H+ [cytosol] + indole [cytosol] => H+ [periplasm] + Indole [periplasm]
   Genes: b3266 and b3265 and b3035
   Rhea 29228, 29227; MetaNetX MNXR100835

342. Indole transport via proton symport, reversible (periplasm)
   H+ [periplasm] + Indole [periplasm] => H+ [cytosol] + indole [cytosol]
   Genes: b3161
   Rhea 29228, 29227; MetaNetX MNXR100835

343. Inosine transport in via proton symport (periplasm)
   H+ [periplasm] + Inosine [periplasm] => H+ [cytosol] + Inosine [cytosol]
   Genes: b2964 or b2406 or b2393
   Rhea 29965, 29964; MetaNetX MNXR100850

344. Inosine transport out via proton antiport (perisplasm)
   H+ [periplasm] + Inosine [cytosol] => H+ [cytosol] + Inosine [periplasm]
   Genes: b3662

345. Glycine betaine transport via ABC system (periplasm)
   ATP [cytosol] + Glycine betaine [periplasm] + H2O [cytosol] => ADP [cytosol] + Glycine betaine [cytosol] + H+ [cytosol] + Phosphate [cytosol]
   Genes: (b2131 and b2129 and b2130 and b2128) or (b2677 and b2679 and b2678)
   Rhea 32784, 32785; MetaNetX MNXR100314

346. Glycine betaine transport via proton antiport (periplasm)
   Glycine betaine [cytosol] + H+ [periplasm] => Glycine betaine [periplasm] + H+ [cytosol]
   Genes: b0543

347. Glycine betaine transport via proton symport (periplasm)
   Glycine betaine [periplasm] + H+ [periplasm] => Glycine betaine [cytosol] + H+ [cytosol]
   Genes: b1801 or b4111
   MetaNetX MNXR100315

348. Lactose transport via proton aniport (periplasm)
   H+ [periplasm] + Lactose [cytosol] => H+ [cytosol] + Lactose [periplasm]
   Genes: b1528 or b2170 or b0070
   Rhea 28864, 28866; MetaNetX MNXR101026

349. Lactose transport via proton symport (periplasm)
   H+ [periplasm] + Lactose [periplasm] => H+ [cytosol] + Lactose [cytosol]
   Genes: b0343
   Rhea 28869, 28868; MetaNetX MNXR101025

350. Spermidine transport via ABC system (periplasm), EC 3.6.3.31
   ATP [cytosol] + H2O [cytosol] + Spermidine [periplasm] => ADP [cytosol] + H+ [cytosol] + Phosphate [cytosol] + Spermidine [cytosol]
   Genes: (b1123 and b1125 and b1124 and b1126) or (b1443 and b1442 and b1441 and b1440)
   Rhea 30000, 29999; MetaNetX MNXR104494

351. Spermidine transport out via proton antiport (periplasm)
   H+ [periplasm] + Spermidine [cytosol] => H+ [cytosol] + Spermidine [periplasm]
   Genes: b1600 and b1599
   Rhea 28737, 28738; MetaNetX MNXR104497

352. Manganese (Mn+2) transport in via proton symport (periplasm)
   Manganese [periplasm] + H+ [periplasm] => H+ [cytosol] + Mn2+ [cytosol]
   Genes: b2392
   Rhea 29007, 29010; MetaNetX MNXR101681

353. Manganese transport in via permease (no H+)
   Mn2+ [cytosol] => Manganese [periplasm]
   Genes: b1821

354. Uracil transport in via proton symport (periplasm)
   H+ [periplasm] + Uracil [periplasm] => H+ [cytosol] + Uracil [cytosol]
   Genes: b2497 or b1006
   Rhea 29242, 29239; MetaNetX MNXR105148

355. Uracil export via facillitated diffusion (periplasm)
   Uracil [cytosol] => Uracil [periplasm]

356. Reduced glutathione via ABC system (periplasm)
   Reduced glutathione [periplasm] + ATP [cytosol] + H2O [cytosol] => ADP [cytosol] + Reduced glutathione [cytosol] + H+ [cytosol] + Phosphate [cytosol]
   Genes: b0831 and b0830 and b0829 and b0832
   Rhea 29788, 29787; MetaNetX MNXR100448

357. Glutathione export via ABC system (cytoplasm to periplasm)
   ATP [cytosol] + Reduced glutathione [cytosol] + H2O [cytosol] => ADP [cytosol] + Reduced glutathione [periplasm] + H+ [cytosol] + Phosphate [cytosol]
   Genes: b0886 and b0887
   Rhea 29788, 29791; MetaNetX MNXR100447

358. Guanosine transport in via proton symport (periplasm)
   Guanosine [periplasm] + H+ [periplasm] => Guanosine [cytosol] + H+ [cytosol]
   Genes: b2964
   MetaNetX MNXR100434

359. Guanosine transport out via proton antiport (periplasm)
   Guanosine [cytosol] + H+ [periplasm] => Guanosine [periplasm] + H+ [cytosol]
   Genes: b3662

360. L-phenylalanine reversible transport via proton symport (periplasm)
   H+ [periplasm] + L-Phenylalanine [periplasm] <=> H+ [cytosol] + L-Phenylalanine [cytosol]
   Genes: b0576 or b0112
   Rhea 28926, 28923; MetaNetX MNXR102635

361. L-phenylalanine transport out (periplasm)
   L-Phenylalanine [cytosol] => L-Phenylalanine [periplasm]
   Genes: b1473

362. Glycine transport in via sodium symport (periplasm)
   Glycine [periplasm] + Sodium [periplasm] => Glycine [cytosol] + Sodium [cytosol]
   Genes: b0007
   MetaNetX MNXR100351

363. Glycine transport via facillitated diffusion
   Glycine [cytosol] <=> Glycine [periplasm]
   Genes: b3927

364. Glycine transport in via proton symport (periplasm)
   Glycine [periplasm] + H+ [periplasm] => Glycine [cytosol] + H+ [cytosol]
   Genes: b1801 or b4208
   Rhea 28901, 28902; MetaNetX MNXR100368

365. Quorum signal AI-2 exporter
   (2R,4S)-2-methyl-2,3,3,4-tetrahydroxytetrahydrofuran [cytosol] => (2R,4S)-2-methyl-2,3,3,4-tetrahydroxytetrahydrofuran [periplasm]
   Genes: b1601

366. Autoinducer-2 ABC transporter
   ATP [cytosol] + H2O [cytosol] + (2R,4S)-2-methyl-2,3,3,4-tetrahydroxytetrahydrofuran [periplasm] => ADP [cytosol] + H+ [cytosol] + (2R,4S)-2-methyl-2,3,3,4-tetrahydroxytetrahydrofuran [cytosol] + Phosphate [cytosol]
   Genes: b1516 and b1513 and b1515 and b1514

Subsystem: Transport, Inner Membrane